Pathway: Metabolic pathways - Phytobacter sp. MRY16-398 (part 8 of 10)
KEGG pathway mety01100
Organism: Phytobacter sp. MRY16-398 (Prokaryotes > Bacteria > Enterobacteria > Phytobacter)
Derived from the reference map by orthology, which does not show that the pathway is active here.

[Further reactions]
- dATP <=> dADP. dATP + Pyruvate <=> dADP + Phosphoenolpyruvate (R01138, EC 2.7.1.40). Catalysed by pyruvate kinase: MRY16398_23380, MRY16398_35630.
- dADP <=> dAMP. ATP + dAMP <=> ADP + dADP (R01547, EC 2.7.4.3). Catalysed by adenylate kinase: adk.
- dAMP <=> Deoxyadenosine. dAMP + H2O <=> Deoxyadenosine + Orthophosphate (R02088, EC 3.1.3.5, 3.1.3.89). Catalysed by 5'-nucleotidase: MRY16398_40680; 5'/3'-nucleotidase: surE; 5'-deoxynucleotidase: MRY16398_16130; 5'-nucleotidase / UDP-sugar diphosphatase: MRY16398_43380.
- Deoxyadenosine <=> Deoxyinosine. Deoxyadenosine + H2O <=> Deoxyinosine + Ammonia (R02556, EC 3.5.4.4). Catalysed by adenosine deaminase: add.
- Deoxyadenosine <=> Adenine. Deoxyadenosine + Orthophosphate <=> Adenine + 2-Deoxy-D-ribose 1-phosphate (R02557, EC 2.4.2.1). Catalysed by purine-nucleoside phosphorylase: deoD.
- ATP <=> dATP. ATP + Formate <=> dATP + CO2 + H2O (R11634, EC 1.1.98.6). Catalysed by ribonucleoside-triphosphate reductase (formate): MRY16398_50010.
- Methanesulfonic acid <=> Sulfite. Methanesulfonic acid + Reduced FMN + Oxygen <=> FMN + Sulfite + H2O + Formaldehyde (R10206, EC 1.14.14.34, 1.14.14.5). Catalysed by FMN reductase: MRY16398_37430.
- Dimethyl sulfide <=> Dimethyl sulfoxide. Dimethyl sulfide + Menaquinone + H2O <=> Dimethyl sulfoxide + Menaquinol (R09501, EC 1.8.5.3). Catalysed by anaerobic dimethyl sulfoxide reductase subunit A: MRY16398_38370; anaerobic dimethyl sulfoxide reductase subunit B: MRY16398_26690, MRY16398_38360; anaerobic dimethyl sulfoxide reductase subunit C: MRY16398_38350.
- L-Methionine <=> L-Methionine S-oxide. L-Methionine + Thioredoxin disulfide + H2O <=> L-Methionine S-oxide + Thioredoxin (R02025, EC 1.8.4.14). Catalysed by L-methionine (R)-S-oxide reductase: MRY16398_34800.
- Cob(I)yrinate a,c diamide <=> Adenosyl cobyrinate a,c diamide. Cob(I)yrinate a,c diamide + ATP <=> Adenosyl cobyrinate a,c diamide + Triphosphate (R05220, EC 2.5.1.17). Catalysed by cob(I)alamin adenosyltransferase: MRY16398_51720; cob(I)alamin adenosyltransferase: MRY16398_30590.
- 1-(5'-Phosphoribosyl)-5-amino-4-imidazolecarboxamide <=> 5-Amino-4-imidazolecarboxyamide. 1-(5'-Phosphoribosyl)-5-amino-4-imidazolecarboxamide + Diphosphate <=> 5-Amino-4-imidazolecarboxyamide + 5-Phospho-alpha-D-ribose 1-diphosphate (R04378, EC 2.4.2.7). Catalysed by adenine phosphoribosyltransferase: apt.
- IMP <=> Inosine. ATP + Inosine <=> ADP + IMP (R01131, EC 2.7.1.73). Catalysed by inosine kinase: gsk.
- Hypoxanthine <=> Deoxyinosine. Deoxyinosine + Orthophosphate <=> Hypoxanthine + 2-Deoxy-D-ribose 1-phosphate (R02748, EC 2.4.2.1). Catalysed by purine-nucleoside phosphorylase: deoD.
- IMP <=> Hypoxanthine. IMP + Diphosphate <=> Hypoxanthine + 5-Phospho-alpha-D-ribose 1-diphosphate (R01132, EC 2.4.2.8). Catalysed by hypoxanthine phosphoribosyltransferase: MRY16398_46630.
- IMP <=> GMP. IMP + Ammonia + NADP+ <=> GMP + NADPH + H+ (R01134, EC 1.7.1.7). Catalysed by GMP reductase: guaC (MRY16398_47150).
- Dimethylallyl diphosphate <=> tRNA containing 6-isopentenyladenosine. Dimethylallyl diphosphate + tRNA adenine <=> Diphosphate + tRNA containing 6-isopentenyladenosine (R01122, EC 2.5.1.75). Catalysed by tRNA dimethylallyltransferase: miaA (MRY16398_50900).
- 3-Methyl-2-oxobutanoic acid <=> L-Valine. L-Valine + Pyruvate <=> 3-Methyl-2-oxobutanoic acid + L-Alanine (R01215, EC 2.6.1.66). Catalysed by valine--pyruvate aminotransferase: MRY16398_01740; alanine-synthesizing transaminase: MRY16398_16140.
- 2-Oxobutanoate <=> Propanoyl-CoA. 2-Oxobutanoate + CoA <=> Propanoyl-CoA + Formate (R06987, EC 2.3.1.54). Catalysed by formate C-acetyltransferase: MRY16398_38310.
- alpha-D-Glucose <=> D-Fructose (R00878, EC 5.3.1.5). Catalysed by xylose isomerase: xylA (MRY16398_01810).
- D-Fructose <=> D-Fructose 6-phosphate. ATP + D-Fructose <=> ADP + D-Fructose 6-phosphate (R00760, EC 2.7.1.4). Catalysed by fructokinase: MRY16398_00970, MRY16398_07860, MRY16398_15170, mak (MRY16398_44530).
- D-Fructose 1-phosphate <=> Glycerone phosphate. D-Fructose 1-phosphate <=> Glycerone phosphate + D-Glyceraldehyde (R02568, EC 4.1.2.13). Catalysed by fructose-bisphosphate aldolase, class II: MRY16398_00950, MRY16398_00960, MRY16398_08980, MRY16398_52140, fba; fructose-bisphosphate aldolase, class I: MRY16398_17600.
- D-Fructose 1-phosphate <=> D-Fructose 1,6-bisphosphate. ATP + D-Fructose 1-phosphate <=> ADP + D-Fructose 1,6-bisphosphate (R13203, EC 2.7.1.56). Catalysed by 1-phosphofructokinase: fruK (MRY16398_16920).
- D-Mannose <=> D-Mannose 6-phosphate. Protein N(pi)-phospho-L-histidine + D-Mannose <=> Protein histidine + D-Mannose 6-phosphate (R02630, EC 2.7.1.191). Catalysed by mannose PTS system EIIAB component: manX (MRY16398_34630); mannose PTS system EIIC component: MRY16398_34640; mannose PTS system EIID component: MRY16398_34650.
- D-Fructose <=> D-Fructose 1-phosphate. Protein N(pi)-phospho-L-histidine + D-Fructose <=> Protein histidine + D-Fructose 1-phosphate (R03232, EC 2.7.1.202). Catalysed by fructose PTS system EIIA component: MRY16398_00920; fructose PTS system EIIB component: MRY16398_00930; fructose PTS system EIIBC or EIIC component: MRY16398_00940, MRY16398_16930.
- alpha-D-Glucose <=> beta-D-Glucose (R01602, EC 5.1.3.3). Catalysed by aldose 1-epimerase: MRY16398_40130.
- beta-D-Glucose <=> beta-D-Glucose 6-phosphate. ATP + beta-D-Glucose <=> ADP + beta-D-Glucose 6-phosphate (R01600, EC 2.7.1.2). Catalysed by glucokinase: glk.
- alpha-D-Glucose 6-phosphate <=> alpha-D-Glucose. Protein N(pi)-phospho-L-histidine + D-Glucose <=> Protein histidine + alpha-D-Glucose 6-phosphate (R02738, EC 2.7.1.199). Catalysed by sugar PTS system EIIA component: crr (MRY16398_14700); glucose PTS system EIICB or EIICBA component: MRY16398_21400; maltose/glucose PTS system EIICB component: MRY16398_13730; glucose PTS system EIICBA or EIICB component: MRY16398_43130.
- CTP <=> CMP. CTP + H2O <=> CMP + Diphosphate (R00515, EC 3.6.1.65, 3.6.1.9, 3.6.1.-). Catalysed by nucleoside triphosphate diphosphatase: mazG; nucleoside triphosphate pyrophosphatase: yceF (MRY16398_05270); (d)CTP diphosphatase: nudG (MRY16398_22170).
- CMP <=> Cytosine. CMP + H2O <=> Cytosine + D-Ribose 5-phosphate (R00510, EC 3.2.2.10). Catalysed by pyrimidine/purine-5'-nucleotide nucleosidase: MRY16398_10150.
- CMP <=> Cytidine. CMP + H2O <=> Cytidine + Orthophosphate (R00511, EC 3.1.3.5, 3.1.3.-). Catalysed by 5'-nucleotidase: MRY16398_40680; 5'/3'-nucleotidase: surE; pyrimidine 5'-nucleotidase: MRY16398_48550; 5'-nucleotidase / UDP-sugar diphosphatase: MRY16398_43380.
- Cytidine <=> Uridine. Cytidine + H2O <=> Uridine + Ammonia (R01878, EC 3.5.4.5). Catalysed by cytidine deaminase: cdd (MRY16398_17220).
- Uridine <=> Uracil. Uridine + H2O <=> Uracil + D-Ribose (R01080, EC 3.2.2.3, 3.2.2.8). Catalysed by pyrimidine-specific ribonucleoside hydrolase: rihA (MRY16398_40810); non-specific riboncleoside hydrolase: rihC (MRY16398_47950).
- Uracil <=> Cytosine. Cytosine + H2O <=> Uracil + Ammonia (R00974, EC 3.5.4.1). Catalysed by cytosine/creatinine deaminase: MRY16398_04210, codA (MRY16398_25530).
- Uracil <=> Pseudouridine 5'-phosphate. Uracil + D-Ribose 5-phosphate <=> Pseudouridine 5'-phosphate + H2O (R01055, EC 4.2.1.70). Catalysed by pseudouridylate synthase: psuG (MRY16398_16950).
- Cytidine <=> Cytosine. Cytidine + H2O <=> Cytosine + D-Ribose (R02137, EC 3.2.2.8). Catalysed by pyrimidine-specific ribonucleoside hydrolase: rihA; non-specific riboncleoside hydrolase: rihC.
- Cytidine <=> Cytosine. Cytidine + Orthophosphate <=> Cytosine + alpha-D-Ribose 1-phosphate (R02296, EC 2.4.2.2). Catalysed by purine/pyrimidine-nucleoside phosphorylase: MRY16398_44550.
- CMP <=> Cytidine. ATP + Cytidine <=> ADP + CMP (R00513, EC 2.7.1.48). Catalysed by uridine kinase: udk (MRY16398_17750).
- CMP <=> Cytidine. UTP + Cytidine <=> UDP + CMP (R00516). Catalysed by uridine kinase: udk.
- CMP <=> Cytidine. GTP + Cytidine <=> GDP + CMP (R00517, EC 2.7.1.48). Catalysed by uridine kinase: udk.
- CMP <=> Cytidine. dATP + Cytidine <=> dADP + CMP (R01548). Catalysed by uridine kinase: udk.
- CMP <=> Cytidine. dGTP + Cytidine <=> dGDP + CMP (R02091). Catalysed by uridine kinase: udk.
- CMP <=> Cytidine. dCTP + Cytidine <=> dCDP + CMP (R02371). Catalysed by uridine kinase: udk.
- CMP <=> Cytidine. dUTP + Cytidine <=> dUDP + CMP (R02372). Catalysed by uridine kinase: udk.
- CDP <=> CMP. ATP + CMP <=> ADP + CDP (R00512, EC 2.7.4.25). Catalysed by CMP/dCMP kinase: cmk (MRY16398_38240).
- dCTP <=> dCMP. dCTP + H2O <=> dCMP + Diphosphate (R01668, EC 3.6.1.65). Catalysed by (d)CTP diphosphatase: nudG.
- dCTP <=> dUTP. dCTP + H2O <=> dUTP + Ammonia (R02325, EC 3.5.4.13). Catalysed by dCTP deaminase: dcd (MRY16398_17760).
- dUDP <=> dUMP. ATP + dUMP <=> ADP + dUDP (R02098, EC 2.7.4.9). Catalysed by dTMP kinase: tmk.
- dUTP <=> UTP. UTP + Formate <=> dUTP + CO2 + H2O (R11635, EC 1.1.98.6). Catalysed by ribonucleoside-triphosphate reductase (formate): MRY16398_50010.
- CTP <=> dCTP. CTP + Formate <=> dCTP + CO2 + H2O (R11636, EC 1.1.98.6). Catalysed by ribonucleoside-triphosphate reductase (formate): MRY16398_50010.
- D-Lysine <=> 6-Amino-2-oxohexanoate. D-Lysine + 2-Oxo acid <=> 6-Amino-2-oxohexanoate + D-Amino acid (R02851, EC 2.6.1.21). Catalysed by D-alanine transaminase: MRY16398_45000.
- L-Serine <=> D-Serine (R00589, EC 5.1.1.10). Catalysed by amino-acid racemase: MRY16398_09730.
- D-Serine <=> Pyruvate. D-Serine <=> Pyruvate + Ammonia (R00221, EC 4.3.1.18). Catalysed by D-serine dehydratase: dsdA (MRY16398_00240).
- L-Serine <=> Dehydroalanine. L-Serine <=> Dehydroalanine + H2O (R00590, EC 4.3.1.17). Catalysed by L-serine dehydratase: sdaB, MRY16398_34600, MRY16398_53430.
- L-Serine <=> L-Cysteine. L-Serine + Hydrogen sulfide <=> L-Cysteine + H2O (R00891, EC 4.2.1.22). Catalysed by cystathionine beta-synthase: MRY16398_09630.
- L-Serine <=> 5,10-Methylenetetrahydromethanopterin. L-Serine + 5,6,7,8-Tetrahydromethanopterin <=> 5,10-Methylenetetrahydromethanopterin + Glycine + H2O (R09099, EC 2.1.2.1). Catalysed by glycine hydroxymethyltransferase: glyA.
- D-Glycerate <=> 2-Hydroxy-3-oxopropanoate. D-Glycerate + NAD+ <=> 2-Hydroxy-3-oxopropanoate + NADH + H+ (R01745, EC 1.1.1.60). Catalysed by 2-hydroxy-3-oxopropionate reductase: garR (MRY16398_06350).
- D-Glycerate <=> 2-Hydroxy-3-oxopropanoate. D-Glycerate + NADP+ <=> 2-Hydroxy-3-oxopropanoate + NADPH + H+ (R01747, EC 1.1.1.60). Catalysed by 2-hydroxy-3-oxopropionate reductase: garR.
- Chitobiose <=> N-Acetyl-D-glucosamine. Chitobiose + H2O <=> 2 N-Acetyl-D-glucosamine (R00022, EC 3.2.1.52). Catalysed by beta-N-acetylhexosaminidase: nagZ (MRY16398_21460).
- Uroporphyrinogen I <=> Coproporphyrinogen I. Uroporphyrinogen I <=> Coproporphyrinogen I + 4 CO2 (R04972, EC 4.1.1.37). Catalysed by uroporphyrinogen decarboxylase: hemE.
- Heme <=> Heme O. Heme + H2O + trans,trans-Farnesyl diphosphate <=> Heme O + Diphosphate (R07411, EC 2.5.1.141). Catalysed by heme o synthase: cyoE (MRY16398_44150).
- Hydroxyproline <=> L-1-Pyrroline-3-hydroxy-5-carboxylate. Hydroxyproline + NAD+ <=> L-1-Pyrroline-3-hydroxy-5-carboxylate + NADH + H+ (R03291, EC 1.5.1.2). Catalysed by pyrroline-5-carboxylate reductase: proC.
- Hydroxyproline <=> L-1-Pyrroline-3-hydroxy-5-carboxylate. Hydroxyproline + NADP+ <=> L-1-Pyrroline-3-hydroxy-5-carboxylate + NADPH + H+ (R03293, EC 1.5.1.2). Catalysed by pyrroline-5-carboxylate reductase: proC.
- alpha-D-Ribose 1-phosphate <=> D-Ribose 5-phosphate (R01057, EC 5.4.2.2, 5.4.2.7). Catalysed by phosphoglucomutase: MRY16398_40540; phosphopentomutase: deoB (MRY16398_48450).
- UMP <=> UTP. UTP + H2O <=> UMP + Diphosphate (R00662, EC 3.6.1.9, 3.6.1.-). Catalysed by nucleoside triphosphate diphosphatase: mazG; nucleoside triphosphate pyrophosphatase: yceF; UTP pyrophosphatase: MRY16398_06720.
- UMP <=> Uridine. UMP + H2O <=> Uridine + Orthophosphate (R00963, EC 3.1.3.5, 3.1.3.-). Catalysed by 5'-nucleotidase: MRY16398_40680; 5'/3'-nucleotidase: surE; pyrimidine 5'-nucleotidase: MRY16398_48550; 5'-nucleotidase / UDP-sugar diphosphatase: MRY16398_43380.
- UMP <=> Uracil. UMP + Diphosphate <=> Uracil + 5-Phospho-alpha-D-ribose 1-diphosphate (R00966, EC 2.4.2.9). Catalysed by uracil phosphoribosyltransferase: upp (MRY16398_14190).
- UMP <=> Uridine. UTP + Uridine <=> UDP + UMP (R00967). Catalysed by uridine kinase: udk.
- UMP <=> Uridine. GTP + Uridine <=> GDP + UMP (R00968, EC 2.7.1.48). Catalysed by uridine kinase: udk.
- UMP <=> Uridine. ITP + Uridine <=> IDP + UMP (R00970). Catalysed by uridine kinase: udk.
- UMP <=> Uridine. dGTP + Uridine <=> dGDP + UMP (R01880). Catalysed by uridine kinase: udk.
- UMP <=> Uridine. dTTP + Uridine <=> dTDP + UMP (R02097). Catalysed by uridine kinase: udk.
- UMP <=> Uridine. dCTP + Uridine <=> dCDP + UMP (R02327). Catalysed by uridine kinase: udk.
- UMP <=> Uridine. dUTP + Uridine <=> dUDP + UMP (R02332). Catalysed by uridine kinase: udk.
- UMP <=> Uracil. UMP + H2O <=> Uracil + D-Ribose 5-phosphate (R12955, EC 3.2.2.10). Catalysed by pyrimidine/purine-5'-nucleotide nucleosidase: MRY16398_10150.
- Riboflavin <=> FMN. FMN + H2O <=> Riboflavin + Orthophosphate (R00548, EC 3.1.3.102, 3.1.3.2). Catalysed by acid phosphatase (class B): MRY16398_52440; FMN hydrolase / 5-amino-6-(5-phospho-D-ribitylamino)uracil phosphatase: MRY16398_54340.
- Thiamin diphosphate <=> Thiamin monophosphate. Thiamin diphosphate + H2O <=> Thiamin monophosphate + Orthophosphate (R00615, EC 3.6.1.-). Catalysed by ribosome biogenesis GTPase / thiamine phosphate phosphatase: rsgA.
- Thiamin diphosphate <=> Thiamin triphosphate. Thiamin diphosphate + ADP <=> Thiamin triphosphate + AMP (R11319, EC 2.7.4.3). Catalysed by adenylate kinase: adk.
- Inositol 1-phosphate <=> myo-Inositol. Inositol 1-phosphate + H2O <=> myo-Inositol + Orthophosphate (R01185, EC 3.1.3.25). Catalysed by myo-inositol-1(or 4)-monophosphatase: MRY16398_13580, MRY16398_31940.
- Menaquinone <=> Menaquinol. Menaquinone + H+ + NADH <=> Menaquinol + NAD+ (R02964, EC 1.6.5.2). Catalysed by NAD(P)H dehydrogenase (quinone): MRY16398_07920, MRY16398_49070; NAD(P)H dehydrogenase (quinone): MRY16398_32770, MRY16398_36580; NAD(P)H dehydrogenase (quinone): MRY16398_50470.
- 2-Polyprenyl-6-methoxyphenol <=> 2-Polyprenyl-6-methoxy-1,4-benzoquinone. 2-Polyprenyl-6-methoxyphenol + Oxygen <=> 2-Polyprenyl-6-methoxy-1,4-benzoquinone + H2O (R08773, EC 1.14.13.-). Catalysed by 2-octaprenyl-6-methoxyphenol hydroxylase: MRY16398_09100.
- 2-Polyprenyl-6-methoxy-1,4-benzoquinone <=> 2-Polyprenyl-3-methyl-6-methoxy-1,4-benzoquinone. 2-Polyprenyl-6-methoxy-1,4-benzoquinone + S-Adenosyl-L-methionine <=> 2-Polyprenyl-3-methyl-6-methoxy-1,4-benzoquinone + S-Adenosyl-L-homocysteine (R08774). Catalysed by demethylmenaquinone methyltransferase / 2-methoxy-6-polyprenyl-1,4-benzoquinol methylase: ubiE.
- 2-Polyprenyl-3-methyl-6-methoxy-1,4-benzoquinone <=> 2-Polyprenyl-3-methyl-5-hydroxy-6-methoxy-1,4-benzoquinone. 2-Polyprenyl-3-methyl-6-methoxy-1,4-benzoquinone + Reduced acceptor + Oxygen <=> 2-Polyprenyl-3-methyl-5-hydroxy-6-methoxy-1,4-benzoquinone + Acceptor + H2O (R08775, EC 1.14.13.-). Catalysed by 3-demethoxyubiquinol 3-hydroxylase: MRY16398_40710.
- Links Ubiquinol and Ubiquinone. 2 Ubiquinol + Oxygen + 4 H+ <=> 2 Ubiquinone + 2 H2O + 4 H+ (R11325, EC 7.1.1.7). Catalysed by cytochrome bd ubiquinol oxidase subunit I: MRY16398_29550, cydA (MRY16398_32100), qxtA (MRY16398_32160), MRY16398_40290; cytochrome bd ubiquinol oxidase subunit II: MRY16398_29560, MRY16398_32110, qxtB (MRY16398_32150), MRY16398_40280.
- Links Ubiquinol and Ubiquinone. 2 Ubiquinol + Oxygen + 8 H+ <=> 2 Ubiquinone + 2 H2O + 8 H+ (R11335, EC 7.1.1.3). Catalysed by cytochrome o ubiquinol oxidase subunit II: cyoA (MRY16398_44110); cytochrome o ubiquinol oxidase subunit I: cyoB (MRY16398_44120).
- meso-2,6-Diaminoheptanedioate <=> UDP-N-acetylmuramoyl-L-alanyl-gamma-D-glutamyl-meso-2,6-diaminopimelate. ATP + UDP-N-acetylmuramoyl-L-alanyl-D-glutamate + meso-2,6-Diaminoheptanedioate <=> ADP + Orthophosphate + UDP-N-acetylmuramoyl-L-alanyl-gamma-D-glutamyl-meso-2,6-diaminopimelate (R02788, EC 6.3.2.13). Catalysed by UDP-N-acetylmuramoyl-L-alanyl-D-glutamate--2,6-diaminopimelate ligase: murE (MRY16398_47330).
- UDP-N-acetylmuramoyl-L-alanyl-gamma-D-glutamyl-meso-2,6-diaminopimelate <=> UDP-N-acetylmuramoyl-L-alanyl-D-glutamyl-6-carboxy-L-lysyl-D-alanyl-D-alanine. ATP + UDP-N-acetylmuramoyl-L-alanyl-gamma-D-glutamyl-meso-2,6-diaminopimelate + D-Alanyl-D-alanine <=> ADP + Orthophosphate + UDP-N-acetylmuramoyl-L-alanyl-D-glutamyl-6-carboxy-L-lysyl-D-alanyl-D-alanine (R04617, EC 6.3.2.10). Catalysed by UDP-N-acetylmuramoyl-tripeptide--D-alanyl-D-alanine ligase: murF (MRY16398_47320).
- UDP-N-acetylmuramoyl-L-alanyl-D-glutamyl-6-carboxy-L-lysyl-D-alanyl-D-alanine <=> Undecaprenyl-diphospho-N-acetylmuramoyl-L-alanyl-D-glutamyl-meso-2,6-diaminopimeloyl-D-alanyl-D-alanine. UDP-N-acetylmuramoyl-L-alanyl-D-glutamyl-6-carboxy-L-lysyl-D-alanyl-D-alanine + di-trans,poly-cis-Undecaprenyl phosphate <=> UMP + Undecaprenyl-diphospho-N-acetylmuramoyl-L-alanyl-D-glutamyl-meso-2,6-diaminopimeloyl-D-alanyl-D-alanine (R05630, EC 2.7.8.13). Catalysed by phospho-N-acetylmuramoyl-pentapeptide-transferase: mraY (MRY16398_47310).
- Undecaprenyl-diphospho-N-acetylmuramoyl-L-alanyl-D-glutamyl-meso-2,6-diaminopimeloyl-D-alanyl-D-alanine <=> Undecaprenyl-diphospho-N-acetylmuramoyl-(N-acetylglucosamine)-L-alanyl-D-glutamyl-meso-2,6-diaminopimeloyl-D-alanyl-D-alanine. Undecaprenyl-diphospho-N-acetylmuramoyl-L-alanyl-D-glutamyl-meso-2,6-diaminopimeloyl-D-alanyl-D-alanine + UDP-N-acetyl-alpha-D-glucosamine <=> Undecaprenyl-diphospho-N-acetylmuramoyl-(N-acetylglucosamine)-L-alanyl-D-glutamyl-meso-2,6-diaminopimeloyl-D-alanyl-D-alanine + UDP (R05032, EC 2.4.1.227). Catalysed by UDP-N-acetylglucosamine--N-acetylmuramyl-(pentapeptide) pyrophosphoryl-undecaprenol N-acetylglucosamine transferase: murG (MRY16398_47280).
- UDP-glucose <=> D-Glucose 1-phosphate. UDP-glucose + H2O <=> UMP + D-Glucose 1-phosphate (R00287, EC 3.6.1.9). Catalysed by nucleoside triphosphate diphosphatase: mazG.
- Sucrose <=> D-Glucose + D-Fructose. Sucrose + H2O <=> D-Fructose + D-Glucose (R00801, EC 3.2.1.20, 3.2.1.26). Catalysed by alpha-glucosidase: MRY16398_39360, malZ (MRY16398_44450); beta-fructofuranosidase: MRY16398_07890.
- alpha,alpha-Trehalose <=> D-Glucose. alpha,alpha-Trehalose + H2O <=> 2 D-Glucose (R00010, EC 3.2.1.28). Catalysed by alpha,alpha-trehalase: treF (MRY16398_02520), treA (MRY16398_34320).
- UDP-glucose <=> alpha,alpha'-Trehalose 6-phosphate. UDP-glucose + alpha-D-Glucose 6-phosphate <=> UDP + alpha,alpha'-Trehalose 6-phosphate (R02737, EC 2.4.1.15). Catalysed by trehalose 6-phosphate synthase: MRY16398_36220.
- alpha,alpha'-Trehalose 6-phosphate <=> D-Glucose. H2O + alpha,alpha'-Trehalose 6-phosphate <=> D-Glucose + D-Glucose 6-phosphate (R00837, EC 3.2.1.122, 3.2.1.93). Catalysed by trehalose-6-phosphate hydrolase: MRY16398_50000; maltose-6'-phosphate glucosidase: MRY16398_00210, MRY16398_13720.
- alpha,alpha'-Trehalose 6-phosphate <=> alpha,alpha-Trehalose. alpha,alpha'-Trehalose 6-phosphate + H2O <=> alpha,alpha-Trehalose + Orthophosphate (R02778, EC 3.1.3.12). Catalysed by trehalose 6-phosphate phosphatase: otsB (MRY16398_36230).
- UDP-glucose <=> Cellulose. UDP-glucose + Cellulose <=> UDP + Cellulose (R02889, EC 2.4.1.12). Catalysed by cellulose synthase (UDP-forming): MRY16398_02250, MRY16398_02350, wssB (MRY16398_09570).
- Cellobiose <=> D-Glucose. Cellobiose + H2O <=> 2 D-Glucose (R00306, EC 3.2.1.21). Catalysed by beta-glucosidase: bglX.
- Cellodextrin <=> Cellobiose. Cellodextrin + (n-2) H2O <=> (n-2) D-Glucose + Cellobiose (R02887, EC 3.2.1.21). Catalysed by beta-glucosidase: bglX.
- beta-D-Glucoside <=> D-Glucose. beta-D-Glucoside + H2O <=> D-Glucose + ROH (R03527, EC 3.2.1.21). Catalysed by beta-glucosidase: bglX.
- D-Glucuronolactone <=> D-Glucarate. D-Glucuronolactone + NAD+ + 2 H2O <=> D-Glucarate + NADH + H+ (R02957, EC 1.2.1.3). Catalysed by aldehyde dehydrogenase (NAD+): MRY16398_27620.
- D-Glucarate <=> 5-Dehydro-4-deoxy-D-glucarate. D-Glucarate <=> 5-Dehydro-4-deoxy-D-glucarate + H2O (R02752, EC 4.2.1.40). Catalysed by glucarate dehydratase: gudD (MRY16398_09410), gudD (MRY16398_10230).
- 5-Dehydro-4-deoxy-D-glucarate <=> 2-Hydroxy-3-oxopropanoate. 5-Dehydro-4-deoxy-D-glucarate <=> Pyruvate + 2-Hydroxy-3-oxopropanoate (R02754, EC 4.1.2.20). Catalysed by 2-dehydro-3-deoxyglucarate aldolase: garL.
- D-Glucarate <=> 2-Dehydro-3-deoxy-D-glucarate. D-Glucarate <=> 2-Dehydro-3-deoxy-D-glucarate + H2O (R08056, EC 4.2.1.40). Catalysed by glucarate dehydratase: gudD.
- L-Gulonate <=> D-Fructuronate. L-Gulonate + NAD+ <=> D-Fructuronate + NADH + H+ (R10848, EC 1.1.1.380). Catalysed by L-gulonate 5-dehydrogenase: MRY16398_26790.
- 3-Dehydro-L-gulonate <=> (4R,5S)-4,5,6-Trihydroxy-2,3-dioxohexanoate. 3-Dehydro-L-gulonate + NAD+ <=> (4R,5S)-4,5,6-Trihydroxy-2,3-dioxohexanoate + NADH + H+ (R02637, EC 1.1.1.130). Catalysed by 3-dehydro-L-gulonate 2-dehydrogenase: dlgD (MRY16398_01670).
- 3-Dehydro-L-gulonate <=> (4R,5S)-4,5,6-Trihydroxy-2,3-dioxohexanoate. 3-Dehydro-L-gulonate + NADP+ <=> (4R,5S)-4,5,6-Trihydroxy-2,3-dioxohexanoate + NADPH + H+ (R02639, EC 1.1.1.130). Catalysed by 3-dehydro-L-gulonate 2-dehydrogenase: dlgD.
- 3-Dehydro-L-gulonate <=> 3-Dehydro-L-gulonate 6-phosphate. 3-Dehydro-L-gulonate + ATP <=> 3-Dehydro-L-gulonate 6-phosphate + ADP (R07127, EC 2.7.1.53). Catalysed by L-xylulokinase: lyx (MRY16398_01630).
- L-Xylulose <=> L-Xylulose 5-phosphate. ATP + L-Xylulose <=> ADP + L-Xylulose 5-phosphate (R01901, EC 2.7.1.53). Catalysed by L-xylulokinase: lyx.
- L-Xylulose <=> L-Xylulose 1-phosphate. ATP + L-Xylulose <=> ADP + L-Xylulose 1-phosphate (R01902, EC 2.7.1.5). Catalysed by rhamnulokinase: rhaB (MRY16398_55500).
- L-Xylulose 1-phosphate <=> Glycolaldehyde. L-Xylulose 1-phosphate <=> Glycerone phosphate + Glycolaldehyde (R01785, EC 4.1.2.19). Catalysed by rhamnulose-1-phosphate aldolase: rhaD (MRY16398_55520).
- L-Arabinose <=> L-Ribulose (R01761, EC 5.3.1.4). Catalysed by L-arabinose isomerase: araA (MRY16398_47610).
- O-Succinyl-L-homoserine <=> 2-Oxobutanoate. O-Succinyl-L-homoserine + H2O <=> 2-Oxobutanoate + Succinate + Ammonia (R00999, EC 2.5.1.48). Catalysed by cystathionine gamma-synthase: MRY16398_55120.
- O-Succinyl-L-homoserine <=> L-Homocysteine. O-Succinyl-L-homoserine + Hydrogen sulfide <=> L-Homocysteine + Succinate (R01288, EC 2.5.1.48). Catalysed by cystathionine gamma-synthase: MRY16398_55120.
- Indole-3-acetaldehyde <=> Indole-3-acetate. Indole-3-acetaldehyde + NAD+ + H2O <=> Indole-3-acetate + NADH + H+ (R02678, EC 1.2.1.3). Catalysed by aldehyde dehydrogenase (NAD+): MRY16398_27620.
- (Indol-3-yl)acetamide <=> Indole-3-acetate. (Indol-3-yl)acetamide + H2O <=> Indole-3-acetate + Ammonia (R03096, EC 3.5.1.4). Catalysed by amidase: amiC.
- 3-Hydroxyanthranilate <=> Cinnavalininate. 2 3-Hydroxyanthranilate + 4 Oxygen <=> Cinnavalininate + 2 Superoxide + 2 Hydrogen peroxide + 2 H+ (R02670, EC 1.11.1.21, 1.11.1.6). Catalysed by catalase: MRY16398_22510; catalase-peroxidase: katG.
- Nicotinate D-ribonucleotide <=> Nicotinate. Nicotinate D-ribonucleotide + Diphosphate + ADP + Orthophosphate <=> Nicotinate + 5-Phospho-alpha-D-ribose 1-diphosphate + ATP + H2O + H+ (R01724, EC 6.3.4.21). Catalysed by nicotinate phosphoribosyltransferase: pncB (MRY16398_37970).
- Nicotinate <=> Nicotinamide. Nicotinamide + H2O <=> Nicotinate + Ammonia (R01268, EC 3.5.1.19). Catalysed by nicotinamidase/pyrazinamidase: MRY16398_22080.
- Nicotinate D-ribonucleotide <=> Deamino-NAD+. Deamino-NAD+ + H2O <=> AMP + Nicotinate D-ribonucleotide (R03004, EC 3.6.1.22, 3.6.1.9). Catalysed by NAD+ diphosphatase: nudC (MRY16398_53640); nucleoside triphosphate diphosphatase: mazG.
- Nicotinate D-ribonucleotide <=> Nicotinate D-ribonucleoside. Nicotinate D-ribonucleotide + H2O <=> Nicotinate D-ribonucleoside + Orthophosphate (R03346, EC 3.1.3.5). Catalysed by 5'-nucleotidase: MRY16398_40680; 5'/3'-nucleotidase: surE; 5'-nucleotidase / UDP-sugar diphosphatase: MRY16398_43380.
- Nicotinate D-ribonucleoside <=> Nicotinate. Nicotinate D-ribonucleoside + Orthophosphate <=> Nicotinate + alpha-D-Ribose 1-phosphate + H+ (R02295, EC 2.4.2.1). Catalysed by purine-nucleoside phosphorylase: deoD.
- NAD+ <=> NADP+. ATP + NAD+ <=> ADP + NADP+ (R00104, EC 2.7.1.23). Catalysed by NAD+ kinase: ppnK (MRY16398_12120).
- NAD+ <=> NADP+. NADPH + NAD+ <=> NADP+ + NADH (R00112, EC 1.6.1.1). Catalysed by NAD(P) transhydrogenase: sthA (MRY16398_54860).
- NAD+ <=> Nicotinamide. NAD+ + Histone N6-acetyl-L-lysine + H2O <=> Nicotinamide + Histone-L-lysine + O-Acetyl-ADP-ribose + H+ (R10633, EC 2.3.1.286). Catalysed by NAD-dependent protein deacetylase/lipoamidase: cobB (MRY16398_21590).
- NAD+ <=> Nicotinamide. NAD+ + Protein N6-acetyl-L-lysine + H2O <=> Nicotinamide + Protein lysine + O-Acetyl-ADP-ribose + H+ (R10634, EC 2.3.1.286). Catalysed by NAD-dependent protein deacetylase/lipoamidase: cobB.
- NAD+ <=> NADP+. NADPH + NAD+ + H+ <=> NADP+ + NADH + H+ (R13176, EC 7.1.1.1). Catalysed by proton-translocating NAD(P)+ transhydrogenase subunit alpha: pntA (MRY16398_23960); proton-translocating NAD(P)+ transhydrogenase subunit beta: MRY16398_23970.
- dGDP <=> dGTP. dGTP + Pyruvate <=> dGDP + Phosphoenolpyruvate (R01858, EC 2.7.1.40). Catalysed by pyruvate kinase: MRY16398_23380, MRY16398_35630.
- dGDP <=> dGMP. ATP + dGMP <=> ADP + dGDP (R02090, EC 2.7.4.8). Catalysed by guanylate kinase: gmk.
- dCDP <=> dCMP. ATP + dCMP <=> ADP + dCDP (R01665, EC 2.7.4.25). Catalysed by CMP/dCMP kinase: cmk.
- (Alginate)n <=> Oligouronide with 4-deoxy-alpha-L-erythro-hex-4-enopyranuronosyl group (R03706, EC 4.2.2.3). Catalysed by poly(beta-D-mannuronate) lyase: algL (MRY16398_28910).
- 2-(alpha-D-Mannosyl)-3-phosphoglycerate <=> 2-O-(alpha-D-Mannosyl)-D-glycerate. 2-(alpha-D-Mannosyl)-3-phosphoglycerate + H2O <=> 2-O-(alpha-D-Mannosyl)-D-glycerate + Orthophosphate (R05790, EC 3.1.3.70). Catalysed by mannosyl-3-phosphoglycerate phosphatase: yedP (MRY16398_19950).
- L-Galactonate <=> D-Tagaturonate. L-Galactonate + NAD+ <=> D-Tagaturonate + NADH + H+ (R12146, EC 1.1.1.414). Catalysed by L-galactonate 5-dehydrogenase: MRY16398_48760.
- L-Alanine <=> D-Alanine (R00401, EC 5.1.1.1). Catalysed by alanine racemase: MRY16398_34380, alr (MRY16398_52460).
- Formate <=> CO2. Formate + NAD+ <=> H+ + CO2 + NADH (R00519, EC 1.17.1.9). Catalysed by formate dehydrogenase major subunit: MRY16398_32180, fdoG (MRY16398_55880); formate dehydrogenase iron-sulfur subunit: MRY16398_55890; formate dehydrogenase subunit gamma: MRY16398_55900.
- 4-Guanidinobutanamide <=> 4-Guanidinobutanoate. 4-Guanidinobutanamide + H2O <=> 4-Guanidinobutanoate + Ammonia (R03180, EC 3.5.1.4). Catalysed by amidase: amiC.
- L-Arginine <=> D-Arginine (R00567, EC 5.1.1.10). Catalysed by amino-acid racemase: MRY16398_09730.
- D-Arginine <=> 5-Guanidino-2-oxopentanoate. D-Arginine + 2-Oxo acid <=> 5-Guanidino-2-oxopentanoate + D-Amino acid (R02924, EC 2.6.1.21). Catalysed by D-alanine transaminase: MRY16398_45000.
- Indole <=> L-Tryptophan. L-Tryptophan + H2O <=> Indole + Pyruvate + Ammonia (R00673, EC 4.1.99.1). Catalysed by tryptophanase: tnaA (MRY16398_49300).
- Indole <=> L-Tryptophan. L-Serine + Indole <=> L-Tryptophan + H2O (R00674, EC 4.2.1.20). Catalysed by tryptophan synthase alpha chain: trpA; tryptophan synthase beta chain: trpB.
- 3-Dehydroshikimate <=> Shikimate. Shikimate + PQQ <=> 3-Dehydroshikimate + PQQH2 (R02415, EC 1.1.5.8). Catalysed by quinate dehydrogenase (quinone): MRY16398_29790.
- Pyridoxal phosphate <=> Pyridoxamine phosphate. Pyridoxamine phosphate + H2O + Oxygen <=> Pyridoxal phosphate + Ammonia + Hydrogen peroxide (R00277, EC 1.4.3.5). Catalysed by pyridoxamine 5'-phosphate oxidase: pdxH.
- Pyridoxamine phosphate <=> Pyridoxamine. ATP + Pyridoxamine <=> ADP + Pyridoxamine phosphate (R02493, EC 2.7.1.35). Catalysed by pyridoxine kinase: MRY16398_14690, pdxK.
- D-Gluconic acid <=> D-Glucono-1,5-lactone. D-Glucono-1,5-lactone + H2O <=> D-Gluconic acid (R01519, EC 3.1.1.17). Catalysed by gluconolactonase: MRY16398_01680.
- D-Glucono-1,5-lactone <=> D-Glucose. D-Glucose + Ubiquinone <=> D-Glucono-1,5-lactone + Ubiquinol (R06620, EC 1.1.5.2). Catalysed by quinoprotein glucose dehydrogenase: MRY16398_32190, MRY16398_46920.
- D-Gluconic acid <=> 6-Phospho-D-gluconate. ATP + D-Gluconic acid <=> ADP + 6-Phospho-D-gluconate (R01737, EC 2.7.1.12). Catalysed by gluconokinase: idnK (MRY16398_03020), gntK (MRY16398_03640).
